EMBL GEMs Actinomyces polynesiensis MS2: Tyrosine, Tryptophan, and Phenylalanine Metabolism
Organism: Actinomyces polynesiensis MS2
19 reactions and 19 genes.
The model file names no subsystems; reactions are grouped by the subsystem or pathway that their identifiers have in BiGG, VMH, KEGG or MetaCyc, so a group may be only a fragment of its pathway.

1. 3-deoxy-D-arabino-heptulosonate 7-phosphate synthetase, EC 2.5.1.54
   D-Erythrose 4-phosphate + H2O + Phosphoenolpyruvate → 2-Dehydro-3-deoxy-D-arabino-heptonate 7-phosphate + Phosphate  (cytosol)
   Genes: WP_043536580.1

2. 3-dehydroquinate synthase, EC 4.2.3.4
   2-Dehydro-3-deoxy-D-arabino-heptonate 7-phosphate → 3-Dehydroquinate + Phosphate  (cytosol)
   Genes: WP_052450584.1

3. 3-dehydroquinate dehydratase, irreversible, EC 4.2.1.10
   3-Dehydroquinate → 3-Dehydroshikimate + H2O  (cytosol)
   Genes: WP_043535965.1 or WP_052450338.1

4. Shikimate dehydrogenase, EC 1.1.1.282
   3-Dehydroshikimate + H+ + NADPH ⇌ NADP+ + Shikimate  (cytosol)
   Genes: WP_043535191.1

5. Shikimate kinase, EC 2.7.1.71
   ATP + Shikimate → ADP + H+ + Shikimate 5-phosphate  (cytosol)
   Genes: WP_052450583.1

6. 3-phosphoshikimate 1-carboxyvinyltransferase, EC 2.5.1.19
   Phosphoenolpyruvate + Shikimate 5-phosphate ⇌ 5-O-(1-Carboxyvinyl)-3-phosphoshikimate + Phosphate  (cytosol)
   Genes: WP_082031546.1

7. Chorismate synthase, EC 4.2.3.5
   5-O-(1-Carboxyvinyl)-3-phosphoshikimate → Chorismate + Phosphate  (cytosol)

8. Anthranilate synthase, EC 4.1.3.27
   Chorismate + L-Glutamine → Anthranilate + L-Glutamate + H+ + Pyruvate  (cytosol)
   Genes: WP_043534930.1 or WP_082031507.1

9. Anthranilate phosphoribosyltransferase, EC 2.4.2.18
   Anthranilate + 5-Phospho-alpha-D-ribose 1-diphosphate → Diphosphate + N-(5-Phospho-D-ribosyl)anthranilate  (cytosol)
   Genes: WP_052450815.1

10. Phosphoribosylanthranilate isomerase (irreversible), EC 5.3.1.24
   N-(5-Phospho-D-ribosyl)anthranilate → 1-(2-Carboxyphenylamino)-1-deoxy-D-ribulose 5-phosphate  (cytosol)
   Genes: WP_043534273.1

11. Indole-3-glycerol-phosphate synthase, EC 4.1.1.48
   1-(2-Carboxyphenylamino)-1-deoxy-D-ribulose 5-phosphate + H+ → C'-(3-Indolyl)-glycerol 3-phosphate + CO2 + H2O  (cytosol)
   Genes: WP_043535052.1

12. Tryptophan synthase (indoleglycerol phosphate), EC 4.2.1.20
   C'-(3-Indolyl)-glycerol 3-phosphate + L-Serine → Glyceraldehyde 3-phosphate + H2O + L-Tryptophan  (cytosol)
   Genes: WP_043535043.1 and WP_043535044.1

13. Tryptophan synthase (indoleglycerol phosphate), EC 4.2.1.20
   C'-(3-Indolyl)-glycerol 3-phosphate → Glyceraldehyde 3-phosphate + Indole  (cytosol)
   Genes: WP_043535043.1 and WP_043535044.1

14. Tryptophan synthase (indole), EC 4.2.1.20
   Indole + L-Serine → H2O + L-Tryptophan  (cytosol)
   Genes: WP_043535043.1 and WP_043535044.1

15. Phenylalanine transaminase, EC 2.6.1.9
   2-Oxoglutarate + L-Phenylalanine ⇌ L-Glutamate + Phenylpyruvate  (cytosol)
   Genes: WP_043534703.1 or WP_043536028.1 or WP_043536132.1

16. Tyrosine transaminase, EC 2.6.1.1, 2.6.1.5, 2.6.1.57
   2-Oxoglutarate + L-Tyrosine ⇌ 3-(4-Hydroxyphenyl)pyruvate + L-Glutamate  (cytosol)
   Genes: WP_043534703.1 or WP_043536028.1 or WP_043536132.1

17. Chorismate mutase, EC 5.4.99.5
   Chorismate → Prephenate  (cytosol)
   Genes: WP_082031176.1

18. Prephenate dehydrogenase, EC 1.3.1.12
   NAD+ + Prephenate → 3-(4-Hydroxyphenyl)pyruvate + CO2 + NADH  (cytosol)
   Genes: WP_082031176.1

19. Prephenate dehydratase, EC 4.2.1.91
   H+ + Prephenate → CO2 + H2O + Phenylpyruvate  (cytosol)
   Genes: WP_043534809.1

Genes: WP_052450815.1, WP_043534930.1, WP_082031507.1, WP_082031176.1, WP_043536580.1, WP_052450584.1, WP_043535965.1, WP_052450338.1, WP_043535052.1, WP_043534703.1, WP_043536028.1, WP_043536132.1, WP_043534809.1, WP_043534273.1, WP_082031546.1, WP_043535191.1, WP_052450583.1, WP_043535043.1, WP_043535044.1